MGYG000318321.gff (ParkinsonLab/ChickenGIT_modeling): protocatechuate degradation I (meta-cleavage pathway)
Organism: an organism or community that the file does not name
3 reactions and 3 genes.

1. oxaloacetate carboxy-lyase (pyruvate-forming) (rxn00162_c0), EC 4.1.1.112, 4.1.1.3, 7.2.4.2
   H+ + Oxaloacetate -> CO2 + Pyruvate  (cytosol)
   Genes: (MGYG000318321_5_2739_4025 and MGYG000318321_5_4114_5436) or MGYG000318321_7_71149_69980

2. D-4-Hydroxy-2-oxoglutarate glyoxylate-lyase (rxn15044_c0), EC 4.1.1.112, 4.1.1.3, 7.2.4.2
   (2R)-2-hydroxy-4-oxopentanedioate <-> Pyruvate + Glyoxalate  (cytosol)
   Genes: MGYG000318321_5_2739_4025 and MGYG000318321_5_4114_5436

3. methyloxaloacetate carboxy-lyase (2-oxobutanoate-forming) (rxn00736_c0), EC 4.1.1.112, 4.1.1.3, 7.2.4.2
   H+ + Methyloxaloacetate -> CO2 + 2-Oxobutyrate  (cytosol)
   Genes: MGYG000318321_5_2739_4025 and MGYG000318321_5_4114_5436